One subsystem of AGORA2 Klebsiella pneumoniae 500 1420, a genome-scale metabolic model of Klebsiella pneumoniae 500 1420, version 2.01: 10 reactions and 15 genes.
Reactions are grouped by the subsystem they have in other AGORA2 strains.

1. alpha-L-fucoside fucohydrolase
   alpha-L-Fucoside + Water <=> L-fucose + alcohol  (cytoplasm)
   Genes: WP_002888696.1

2. CMP-N-acetylneuraminate:alpha-N-acetylneuraminyl-2,3-beta-D-galactoside alpha-2,8-N-acetylneuraminyltransferase
   CMP-N-acetyl-beta-neuraminate(2-) + alpha-N-acetylneuraminosyl-(2->3)-beta-D-galactosyl-(1->4)-beta-D-glucosylceramide(1-) <=> CMP + GD3 + proton  (cytoplasm)
   Genes: J052_RS20725 or WP_004144656.1

3. CMP-N-acetylneuraminate:alpha-N-acetylneuraminyl-2,3-beta-D-galactoside alpha-2,8-N-acetylneuraminyltransferase
   alpha-N-Acetylneuraminyl-2,3-beta-D-galactosyl-R + CMP-N-acetyl-beta-neuraminate(2-) <=> alpha-N-Acetylneuraminyl-2,8-alpha-N-acetylneuraminyl-2,3-beta-D- galactosyl-R + CMP + proton  (cytoplasm)
   Genes: WP_004144656.1 or J052_RS20725

4. Acylneuraminyl hydrolase
   N-acetylneuraminate + GT1b <=> GQ1 + Water  (cytoplasm)
   Genes: J052_RS05640 or J052_RS11505 or J052_RS04770 or WP_002912825.1 or WP_004151964.1

5. Acylneuraminyl hydrolase
   N-acetylneuraminate + D-galactosyl-N-acylsphingosine + proton <=> N-Acetylneuraminyl-Galactosylceramide + Water  (cytoplasm)
   Genes: J052_RS04770 or J052_RS11505 or WP_002912825.1 or WP_004151964.1 or J052_RS05640

6. beta-D-mannoside mannohydrolase
   beta-D-Mannoside + Water <=> D-Mannose + ROH  (cytoplasm)
   Genes: J052_RS14880

7. D-Glucoside glucohydrolase, EC 3.2.1.20, 3.2.1.22
   D-Glucoside + Water <=> D-glucose + ROH  (cytoplasm)
   Genes: J052_RS14880

8. beta-L-galactose-1-phosphate phosphohydrolase
   D-galactopyranose 1-phosphate + Water <=> L-Galactose + hydrogenphosphate  (cytoplasm)
   Genes: WP_002911505.1

9. D-Galactosyl-N-acetyl-D-galactosaminyl-(N-acetylneuraminyl)-D- galactosyl-D-glucosylceramide galactohydrolase
   ganglioside GM1 + Water <=> N-Acetyl-D-galactosaminyl-1,4-beta-N-acetylneuraminyl-2,3-alpha-D- galactosyl-1,4-beta-D-glucosylceramide + D-Galactose  (cytoplasm)
   Genes: J052_RS13400 or WP_002892001.1 or J052_RS20430

10. UDP-alpha-D-galactose:D-galactosyl-(1->4)-beta-D-glucosyl-R 3-beta-galactosyltransferase
   D-Galactosyl-1,4-beta-D-glucosyl-R + UDP-D-galactose(2-) <=> D-Galactosyl-1,3-beta-D-galactosyl-1,4-beta-D-glucosyl-R + proton + UDP  (cytoplasm)
   Genes: WP_002889374.1 or J052_RS21695

Subsystem: N-glycan degradation